Fructose and Mannose Metabolism in Komagataella phaffii GS115
Subsystem of P. pastoris model iMT1026 v3 (edkerk/pcSecYeastSpecies), a genome-scale metabolic model of Komagataella phaffii GS115. It holds 12 reactions and 11 genes.

1. fructose-1-phosphate kinase, EC 2.7.1.56
   ATP + D-Fructose 1-phosphate => H+ + ADP + D-Fructose 1,6-bisphosphate  (cytoplasm)

2. alkaline ceramidase (ceramide-1), endoplasmic reticulum, EC 3.5.1.23
   H+ + CoA + Ceramide-1 (Sphinganine:n-C24:0) => Sphinganine + Tetracosanoyl-CoA  (endoplasmic reticulum)
   Genes: PAS_chr2-2_0252

3. Ceramide-1 synthase (26C), endoplasmic reticular, EC 2.3.1.24
   Sphinganine + Hexacosanoyl-CoA => H+ + CoA + Ceramide-1 (Sphinganine:n-C26:0)  (endoplasmic reticulum)
   Genes: PAS_chr1-1_0358 or PAS_chr2-2_0252

4. alkaline ceramidase (ceramide-1), endoplasmic reticulum, EC 3.5.1.23
   H+ + CoA + Ceramide-1 (Sphinganine:n-C26:0) => Sphinganine + Hexacosanoyl-CoA  (endoplasmic reticulum)
   Genes: PAS_chr2-2_0252

5. imidazolonepropionase, EC 3.5.2.7
   H2O + 4-Imidazolone-5-propanoate => N-Formimino-L-glutamate  (cytoplasm)

6. 5-Oxoproline amidohydrolase (ATP-hydrolysing) (ir), EC 3.5.2.9
   2 H2O + ATP + 5-Oxoproline => H+ + Phosphate + L-Glutamate + ADP  (cytoplasm)
   Genes: PAS_chr2-2_0423

7. Phosphatidylethanolamine phosphatidohydrolase, EC 3.1.4.3
   H2O + phosphatidylethanolamine, yeast-specific => H+ + Phosphatidate, yeast-specific + Ethanolamine  (cytoplasm)
   Genes: PAS_chr3_0646

8. L-erythro-4-Hydroxyglutamate:2-oxoglutarate aminotransferase, EC 2.6.1.1
   2-Oxoglutarate + L-erythro-4-Hydroxyglutamate => L-Glutamate + 4-Hydroxy-2-oxoglutarate  (cytoplasm)
   Genes: PAS_chr4_0645 or PAS_chr4_0974

9. IMP cyclohydrolase, EC 2.1.2.3
   H2O + IMP <=> 5-Formamido-1-(5-phospho-D-ribosyl)imidazole-4-carboxamide  (cytoplasm)
   Genes: PAS_chr2-1_0660

10. IMP dehydrogenase, EC 1.1.1.205
   H2O + NAD+ + IMP => H+ + NADH + Xanthosine 5'-phosphate  (cytoplasm)

11. nitrilase, EC 3.5.5.1
   2 H2O + Indole-3-acetonitrile => Ammonium + Indole-3-acetate  (cytoplasm)
   Genes: PAS_chr2-1_0037 or PAS_chr2-2_0070 or PAS_chr3_0743

12. phosphoethanolamine cytidyltransferase, EC 2.7.7.14
   H+ + CTP + Ethanolamine phosphate => Diphosphate + CDP-ethanolamine  (cytoplasm)
   Genes: PAS_chr4_0408

Genes: PAS_chr1-1_0358, PAS_chr2-2_0252, PAS_chr2-2_0423, PAS_chr3_0646, PAS_chr4_0645, PAS_chr4_0974, PAS_chr2-1_0660, PAS_chr2-1_0037, PAS_chr2-2_0070, PAS_chr3_0743, PAS_chr4_0408